Streptomycin biosynthesis in Lactobacillus crispatus
Subsystem of 47770.632 (emmamglass/ProbioticsAndWomensHealth), a genome-scale metabolic model of Lactobacillus crispatus. It holds 6 reactions and 10 genes.
The model file names no subsystems; reactions are grouped by the subsystem or pathway that their identifiers have in BiGG, VMH, KEGG or MetaCyc, so a group may be only a fragment of its pathway.
Identifiers like lch:Lcho_3330 are KEGG genes, often of other species, which seem to stand in for this genome's matching genes.

reaction | equation | compartment | EC | gene rule | PMID
rxn34232_c: Hexokinase | ATP + D-Glucose <=> ADP + H+ + D-glucose-6-phosphate | cytosol | 2.7.1.1, 2.7.1.2 | lch:Lcho_3330 or lcr:LCRIS_00900 or pfg:AB870_16915 or azr:CJ010_12065 | -
rxn28001_c: Myo-Inositol-1(Or 4)-Monophosphatase | Inositol 3-phosphate + H2O => Phosphate + L-Inositol | cytosol | 3.1.3.25 | eat:EAT1b_2794 | -
rxn33715_c: Dttp:Alpha-D-Glucose-1-Phosphate Thymidylyltransferase | TTP + Glucose-1-phosphate <=> dTDPglucose + PPi | cytosol | 2.7.7.24 | lcr:LCRIS_01735 or xyl:ET495_09035 | -
rxn33182_c: Dtdp-Glucose 4,6-Dehydratase | dTDPglucose => H2O + dTDP-4-oxo-6-deoxy-D-glucose | cytosol | 4.2.1.46 | lhr:R0052_10015 | -
rxn02000_c: dTDP-4-dehydro-6-deoxy-D-glucose 3,5-epimerase | dTDP-4-oxo-6-deoxy-D-glucose <=> dTDP-4-oxo-L-rhamnose | cytosol | 5.1.3.13 | lga:LGAS_1134 | -
rxn32259_c: Dtdp-4-Dehydrorhamnose Reductase | dTDP-4-oxo-L-rhamnose + NADPH + H+ <=> dTDP-rhamnose + NADP | cytosol | 1.1.1.133 | lay:LAB52_08520 | -

Genes: lch:Lcho_3330, lcr:LCRIS_00900, pfg:AB870_16915, azr:CJ010_12065, eat:EAT1b_2794, lay:LAB52_08520, lga:LGAS_1134, lcr:LCRIS_01735, xyl:ET495_09035, lhr:R0052_10015